# Glycine, serine and threonine metabolism - Bradyrhizobium japonicum USDA 6
KEGG pathway bju00260
Organism: Bradyrhizobium japonicum USDA 6 (Prokaryotes > Bacteria > Alphaproteobacteria > Bradyrhizobium)
Genes are placed on KEGG's reference pathway by orthology. The organism may not use every step.
Only part of this genome's gene assignments is listed here.
Class: Metabolism > Amino acid metabolism

## Serine biosynthesis, glycerate-3P => serine (module M00020, complete in this genome)
1) 3-Phospho-D-glycerate <=> 3-Phosphonooxypyruvate. 3-Phospho-D-glycerate + NAD+ <=> 3-Phosphonooxypyruvate + NADH + H+ (R01513, EC 1.1.1.95). Catalysed by D-3-phosphoglycerate dehydrogenase / 2-oxoglutarate reductase: BJ6T_12610, BJ6T_19070, BJ6T_23510, BJ6T_25930, BJ6T_28860, BJ6T_51250, BJ6T_65850, BJ6T_68470.
2) 3-Phosphonooxypyruvate <=> O-Phospho-L-serine. O-Phospho-L-serine + 2-Oxoglutarate <=> 3-Phosphonooxypyruvate + L-Glutamate (R04173, EC 2.6.1.52). Catalysed by phosphoserine aminotransferase: BJ6T_19060.
3) O-Phospho-L-serine => L-Serine. O-Phospho-L-serine + H2O <=> L-Serine + Orthophosphate (R00582, EC 3.1.3.3). Catalysed by phosphoserine phosphatase: BJ6T_29290.

## Glycine cleavage system (module M00621, complete in this genome)
1) Glycine + Lipoylprotein <=> [Protein]-S8-aminomethyldihydrolipoyllysine + CO2 (R03425, EC 1.4.4.2). Catalysed by glycine cleavage system P protein (glycine dehydrogenase): BJ6T_39820.
2) [Protein]-S8-aminomethyldihydrolipoyllysine + Tetrahydrofolate <=> Dihydrolipoylprotein + 5,10-Methylenetetrahydrofolate + Ammonia (R04125, EC 2.1.2.10). Catalysed by glycine cleavage system T protein (aminomethyltransferase): BJ6T_39840.
3) Dihydrolipoylprotein => Lipoylprotein. Dihydrolipoylprotein + NAD+ <=> Lipoylprotein + NADH + H+ (R03815, EC 1.8.1.4). Catalysed by dihydrolipoyl dehydrogenase: BJ6T_04180, BJ6T_49340.
4) From the substrate of step 2: Glycine + Tetrahydrofolate => Ammonia + 5,10-Methylenetetrahydrofolate. Glycine + Tetrahydrofolate + NAD+ <=> 5,10-Methylenetetrahydrofolate + Ammonia + CO2 + NADH + H+ (R01221, EC 1.4.1.27). Catalysed by glycine cleavage system P protein (glycine dehydrogenase): BJ6T_39820; dihydrolipoyl dehydrogenase: BJ6T_04180, BJ6T_49340; glycine cleavage system T protein (aminomethyltransferase): BJ6T_39840; glycine cleavage system H protein: BJ6T_39830.

## Threonine biosynthesis, aspartate => homoserine => threonine (module M00018, partly present)
1) L-Aspartate => 4-Phospho-L-aspartate. ATP + L-Aspartate <=> ADP + 4-Phospho-L-aspartate (R00480, EC 2.7.2.4). Catalysed by aspartate kinase: BJ6T_02270, BJ6T_32080, BJ6T_71290.
2) 4-Phospho-L-aspartate => L-Aspartate 4-semialdehyde. L-Aspartate 4-semialdehyde + Orthophosphate + NADP+ <=> 4-Phospho-L-aspartate + NADPH + H+ (R02291, EC 1.2.1.11). Catalysed by aspartate-semialdehyde dehydrogenase: BJ6T_04700, BJ6T_50370.
3) L-Aspartate 4-semialdehyde <=> L-Homoserine. L-Homoserine + NAD+ <=> L-Aspartate 4-semialdehyde + NADH + H+ (R01773, EC 1.1.1.3). Catalysed by homoserine dehydrogenase: BJ6T_54490. Alternatively: L-Homoserine + NADP+ <=> L-Aspartate 4-semialdehyde + NADPH + H+ (R01775, EC 1.1.1.3). Catalysed by homoserine dehydrogenase: BJ6T_54490.
4) L-Homoserine => O-Phospho-L-homoserine. Reaction R01771.
5) O-Phospho-L-homoserine => L-Threonine. O-Phospho-L-homoserine + H2O <=> L-Threonine + Orthophosphate (R01466, EC 4.2.3.1). Catalysed by threonine synthase: BJ6T_21560.

## Further reactions
N(gamma)-Acetyldiaminobutyrate => Ectoine. N(gamma)-Acetyldiaminobutyrate <=> H2O + Ectoine (R06979, EC 4.2.1.108). Catalysed by L-ectoine synthase: BJ6T_77470.
Glycine <=> L-Serine. 5,10-Methylenetetrahydrofolate + Glycine + H2O <=> Tetrahydrofolate + L-Serine (R00945, EC 2.1.2.1). Catalysed by glycine hydroxymethyltransferase: BJ6T_46770.
L-Serine => Pyruvate. L-Serine <=> Pyruvate + Ammonia (R00220, EC 4.3.1.19). Catalysed by threonine dehydratase: BJ6T_29320, BJ6T_49890.
L-Aspartate 4-semialdehyde => L-Aspartate. L-Aspartate 4-semialdehyde + NAD+ + H2O <=> L-Aspartate + NADH + H+ (R09805, EC 1.2.1.-). Catalysed by aspartate-semialdehyde dehydrogenase: BJ6T_79140.
L-Threonine <=> Glycine. L-Threonine <=> Glycine + Acetaldehyde (R00751, EC 4.1.2.48). Catalysed by threonine aldolase: BJ6T_39250.
Aminoacetone => Methylglyoxal. Aminoacetone + H2O + Oxygen <=> Methylglyoxal + Ammonia + Hydrogen peroxide (R02529, EC 1.4.3.21, 1.4.3.4). Catalysed by monoamine oxidase: BJ6T_05110, BJ6T_16630; primary-amine oxidase: BJ6T_52360.
Glycine <=> Glyoxylate. Glycine + 2-Oxoglutarate <=> Glyoxylate + L-Glutamate (R00372, EC 2.6.1.44). Catalysed by alanine-glyoxylate transaminase / serine-glyoxylate transaminase / serine-pyruvate transaminase: BJ6T_03300, BJ6T_36640, BJ6T_36660.
Glycine => 5-Aminolevulinate. Succinyl-CoA + Glycine <=> 5-Aminolevulinate + CoA + CO2 (R00830, EC 2.3.1.37). Catalysed by 5-aminolevulinate synthase: hemA (BJ6T_86620).
Glycine <=> L-Allothreonine. L-Allothreonine <=> Glycine + Acetaldehyde (R06171, EC 4.1.2.48). Catalysed by threonine aldolase: BJ6T_39250.
L-Allothreonine => L-2-Amino-3-oxobutanoic acid. L-Allothreonine + NADP+ <=> L-2-Amino-3-oxobutanoic acid + NADPH + H+ (R10851, EC 1.1.1.381). Catalysed by 3-hydroxy acid dehydrogenase / malonic semialdehyde reductase: BJ6T_64100.
L-Threonine => 2-Oxobutanoate. L-Threonine <=> 2-Oxobutanoate + Ammonia (R00996, EC 4.3.1.19). Catalysed by threonine dehydratase: BJ6T_29320, BJ6T_49890.
L-Serine <=> Hydroxypyruvate. L-Serine + Pyruvate <=> Hydroxypyruvate + L-Alanine (R00585, EC 2.6.1.51). Catalysed by alanine-glyoxylate transaminase / serine-glyoxylate transaminase / serine-pyruvate transaminase: BJ6T_03300, BJ6T_36640, BJ6T_36660.
L-Serine <=> Glycine. L-Serine + Glyoxylate <=> Hydroxypyruvate + Glycine (R00588, EC 2.6.1.45). Catalysed by alanine-glyoxylate transaminase / serine-glyoxylate transaminase / serine-pyruvate transaminase: BJ6T_03300, BJ6T_36640, BJ6T_36660.
L-Serine => L-Tryptophan. L-Serine + Indoleglycerol phosphate <=> L-Tryptophan + D-Glyceraldehyde 3-phosphate + H2O (R02722, EC 4.2.1.20). Catalysed by tryptophan synthase alpha chain: BJ6T_07430.
D-Glycerate <=> Hydroxypyruvate. D-Glycerate + NAD+ <=> Hydroxypyruvate + NADH + H+ (R01388, EC 1.1.1.81). Catalysed by glyoxylate/hydroxypyruvate reductase: BJ6T_22390, BJ6T_27120.
D-Glycerate <=> Hydroxypyruvate. D-Glycerate + NADP+ <=> Hydroxypyruvate + NADPH + H+ (R01392, EC 1.1.1.79, 1.1.1.81). Catalysed by glyoxylate/hydroxypyruvate reductase: BJ6T_22390, BJ6T_27120.
D-Glycerate => 2-Phospho-D-glycerate. D-Glycerate + ATP <=> 2-Phospho-D-glycerate + ADP (R08572, EC 2.7.1.165). Catalysed by glycerate 2-kinase: BJ6T_84520.
2-Phospho-D-glycerate <=> 3-Phospho-D-glycerate (R01518, EC 5.4.2.11). Catalysed by 2,3-bisphosphoglycerate-dependent phosphoglycerate mutase: BJ6T_06580.

## Modules complete in this genome
Serine biosynthesis, glycerate-3P => serine (M00020)
Glycine cleavage system (M00621)
